Pyruvate metabolism in Methanothermococcus okinawensis (strain DSM 14208 / JCM 11175 / IH1)
Subsystem of Path2Models BMID000000141815, a genome-scale metabolic model of Methanothermococcus okinawensis (strain DSM 14208 / JCM 11175 / IH1). It holds 24 reactions and 40 genes.
The model assigns no subsystems; reactions are grouped by the KEGG pathway of their KEGG reaction, so a group may be only a fragment of its pathway. Arrows are two-way because the pipeline did not curate directions.

reaction | equation | compartment | EC | gene rule | PMID
Acetyl-CoA:acetyl-CoA C-acetyltransferase | CoA + acetoacetyl-CoA(4-) ⇌ 2 acetyl-CoA(4-) | intracellular | 2.3.1.16, 2.3.1.9 | METOK_RS07520 [Metok_1479] | -
pyruvate:ferredoxin 2-oxidoreductase (CoA-acetylating) | H(+) + CO(2) + reduced ferredoxin + acetyl-CoA(4-) ⇌ CoA + oxidized ferredoxin + pyruvate | intracellular | 1.2.7.-, 1.2.7.1 | porB [Metok_0940] or porA [Metok_0941] or porD [Metok_0942] or METOK_RS04810 [Metok_0943] or METOK_RS05085 [Metok_0996] or MetaCyc_GHB9_976_MONOMER or MetaCyc_GHB9_974_MONOMER or MetaCyc_GHB9_975_MONOMER or MetaCyc_GHB9_977_MONOMER | -
ATP:pyruvate 2-O-phosphotransferase | pyruvate + ATP ⇌ H(+) + ADP + phosphoenolpyruvate | intracellular | 2.7.1.40 | pyk [Metok_1143] or METOK_RS07680 [Metok_1512] or ppsA [Metok_1096] or MetaCyc_GHB9_1184_MONOMER | -
ATP:pyruvate,water phosphotransferase | H2O + pyruvate + ATP ⇌ 2 H(+) + AMP + phosphoenolpyruvate + phosphate | intracellular | 2.7.9.2 | ppsA [Metok_1096] or pyk [Metok_1143] or MetaCyc_GHB9_1137_MONOMER | -
NTP:pyruvate O2-phosphotransferase | pyruvate + ribonucleoside triphosphate ⇌ ribonucleoside diphosphate + phosphoenolpyruvate | intracellular | 2.7.1.40 | pyk [Metok_1143] or ppsA [Metok_1096] | -
Pyruvate:carbon-dioxide ligase (ADP-forming) | pyruvate + ATP + bicarbonate ⇌ H(+) + oxaloacetate + ADP + phosphate | intracellular | 6.4.1.1 | oadA [Metok_0536] or MetaCyc_GHB9_545_MONOMER or MetaCyc_GHB9_546_MONOMER | -
(S)-malate:NAD+ oxidoreductase | H(+) + NADH(2-) + oxaloacetate ⇌ NAD(+) + (S)-malate | intracellular | 1.1.1.299, 1.1.1.37, 1.1.1.38 | METOK_RS04540 [Metok_0887] or MetaCyc_GHB9_921_MONOMER | -
(S)-malate hydro-lyase (fumarate-forming) | H2O + fumarate(2-) ⇌ (S)-malate | intracellular | 4.2.1.2 | METOK_RS02615 [Metok_0526] or METOK_RS04490 [Metok_0877] or MetaCyc_GHB9_533_MONOMER or MetaCyc_GHB9_911_MONOMER | -
(S)-malate:NADP+ oxidoreductase | H(+) + oxaloacetate + NADPH ⇌ NADP(+) + (S)-malate | intracellular | 1.1.1.299, 1.1.1.82 | METOK_RS04540 [Metok_0887] or MetaCyc_GHB9_921_MONOMER | -
enzyme N6-(dihydrolipoyl)lysine:NAD+ oxidoreductase | H(+) + NADH(2-) + Enzyme N6-(lipoyl)lysine ⇌ dihydrolipoylprotein + NAD(+) | intracellular | 1.8.1.4 | METOK_RS05085 [Metok_0996] or METOK_RS00730 [Metok_0148] or METOK_RS00735 [Metok_0149] or METOK_RS03725 [Metok_0732] or METOK_RS04180 [Metok_0814] or porB [Metok_0940] or porA [Metok_0941] or porD [Metok_0942] or METOK_RS04810 [Metok_0943] | -
acetyl-CoA:enzyme N6-(dihydrolipoyl)lysine S-acetyltransferase | dihydrolipoylprotein + acetyl-CoA(4-) ⇌ CoA + [Dihydrolipoyllysine-residue acetyltransferase] S-acetyldihydrolipoyllysine | intracellular | 2.3.1.12 | METOK_RS05085 [Metok_0996] or porB [Metok_0940] or porA [Metok_0941] or porD [Metok_0942] or METOK_RS04810 [Metok_0943] | -
R03270 | H(+) + [Dihydrolipoyllysine-residue acetyltransferase] S-acetyldihydrolipoyllysine + Thiamine diphosphate ⇌ 2-Hydroxyethyl-ThPP + Enzyme N6-(lipoyl)lysine | intracellular | 1.2.4.1 | METOK_RS05085 [Metok_0996] or porB [Metok_0940] or porA [Metok_0941] or porD [Metok_0942] or METOK_RS04810 [Metok_0943] | -
pyruvate:thiamin diphosphate acetaldehydetransferase (decarboxylating) | H(+) + H(+) + pyruvate + Thiamine diphosphate ⇌ CO(2) + 2-Hydroxyethyl-ThPP | intracellular | 1.2.4.1, 2.2.1.6, 4.1.1.1 | METOK_RS01215 [Metok_0247] or ilvN [Metok_0248] or METOK_RS08175 [Metok_1612] or METOK_RS05085 [Metok_0996] or porB [Metok_0940] or porA [Metok_0941] or porD [Metok_0942] or METOK_RS04810 [Metok_0943] | -
oxaloacetate carboxy-lyase (pyruvate-forming) | H(+) + oxaloacetate ⇌ CO(2) + pyruvate | intracellular | 1.1.1.38, 1.1.1.40, 4.1.1.-, 4.1.1.3 | oadA [Metok_0536] | -
Acetyl-CoA:formate C-acetyltransferase | CoA + pyruvate ⇌ acetyl-CoA(4-) + formate | intracellular | 1.97.1.4, 2.3.1.54 | porB [Metok_0940] or porA [Metok_0941] or porD [Metok_0942] or METOK_RS04810 [Metok_0943] or METOK_RS05085 [Metok_0996] | -
acetyl-CoA:3-methyl-2-oxobutanoate C-acetyltransferase (thioester-hydrolysing, carboxymethyl-forming) | H2O + acetyl-CoA(4-) + 3-methyl-2-oxobutanoate ⇌ H(+) + CoA + (2S)-2-isopropylmalate(2-) | intracellular | 2.3.3.13, 4.1.3.12 | METOK_RS06885 [Metok_1352] or MetaCyc_GHB9_1393_MONOMER | -
acetyl-CoA:2-oxoglutarate C-acetyltransferase (thioester-hydrolysing, carboxymethyl forming) | H2O + 2-oxoglutarate + acetyl-CoA(4-) ⇌ H(+) + (2R)-homocitrate + CoA | intracellular | 2.3.3.14, 4.1.3.21 | METOK_RS03250 [Metok_0640] | -
acetyl adenylate:CoA acetyltransferase | H(+) + AMP + acetyl-CoA(4-) ⇌ CoA + acetyl AMP | intracellular | 6.2.1.1 | acs [Metok_1401] | -
ATP:acetate adenylyltransferase | H(+) + acetate + ATP ⇌ diphosphate(3-) + acetyl AMP | intracellular | 6.2.1.1 | acs [Metok_1401] | -
Acetate:CoA ligase (ADP-forming) | CoA + acetate + ATP ⇌ acetyl-CoA(4-) + ADP + phosphate | intracellular | 6.2.1.13 | acs [Metok_1401] or MetaCyc_GHB9_774_MONOMER | -
acetyl-CoA:phosphate acetyltransferase | CoA + acetyl phosphate(2-) ⇌ acetyl-CoA(4-) + phosphate | intracellular | 2.3.1.8 | - | -
(S)-lactaldehyde:NAD+ oxidoreductase | H2O + (S)-lactaldehyde + NAD(+) ⇌ 2 H(+) + NADH(2-) + (S)-lactate | intracellular | 1.2.1.-, 1.2.1.21, 1.2.1.22 | MetaCyc_GHB9_960_MONOMER | -
Succinate:ubiquinone oxidoreductase | succinate(2-) + Ubiquinone ⇌ Ubiquinol + fumarate(2-) | intracellular | 1.3.5.1 | tfrA [Metok_0260] or tfrB [Metok_1350] | -
ATP:acetate phosphotransferase | acetyl phosphate(2-) + ADP ⇌ acetate + ATP | intracellular | 2.7.2.1, 2.7.2.15 | MetaCyc_GHB9_1065_MONOMER | -

Genes: pyk, METOK_RS07680, ppsA, MetaCyc_GHB9_1184_MONOMER, METOK_RS05085, METOK_RS00730, METOK_RS00735, METOK_RS03725, METOK_RS04180, porB, porA, porD, METOK_RS04810, MetaCyc_GHB9_976_MONOMER, MetaCyc_GHB9_974_MONOMER, MetaCyc_GHB9_975_MONOMER, MetaCyc_GHB9_977_MONOMER, METOK_RS02615, METOK_RS04490, MetaCyc_GHB9_533_MONOMER, MetaCyc_GHB9_911_MONOMER, METOK_RS04540, MetaCyc_GHB9_921_MONOMER, oadA, MetaCyc_GHB9_545_MONOMER, MetaCyc_GHB9_546_MONOMER, METOK_RS07520, METOK_RS06885, MetaCyc_GHB9_1393_MONOMER, METOK_RS03250, MetaCyc_GHB9_1137_MONOMER, acs, METOK_RS01215, ilvN, METOK_RS08175, MetaCyc_GHB9_774_MONOMER, tfrA, tfrB, MetaCyc_GHB9_1065_MONOMER, MetaCyc_GHB9_960_MONOMER